One subsystem of Eubacterium hallii DSM 3353 (cgj-tang/MAMBO_MCMC_run), a genome-scale metabolic model of Anaerobutyricum hallii DSM 3353: 20 reactions and 21 genes.
The model file names no subsystems; reactions are grouped by the subsystem or pathway that their identifiers have in BiGG, VMH, KEGG or MetaCyc, so a group may be only a fragment of its pathway.

1. acyl-CoA dehydrogenase (Isobutiryl-CoA), EC 1.3.8.1
   2 isobutyryl-CoA(4-) + O2 => 2 2-Methylprop-2-enoyl-CoA + 2 H2O  (cytosol)
   Genes: 0000000.0.peg.1733 or 0000000.0.peg.63

2. dihydroxy-acid dehydratase (2,3-dihydroxy-3-methylbutanoate), EC 4.2.1.9
   (R)-2,3-Dihydroxy-3-methylbutanoate => 3-methyl-2-oxobutanoate + H2O  (cytosol)
   Genes: 411469.3.peg.2653

3. 3-methyl-2-oxobutanoate synthase, EC 2.3.3.13, 4.1.3.12
   3-Carboxy-3-hydroxy-4-methylpentanoate + CoA + H+ <=> 3-methyl-2-oxobutanoate + Acetyl-CoA + H2O  (cytosol)
   Genes: 411469.3.peg.829

4. valine transaminase, EC 2.6.1.42
   2-Oxoglutarate + L-valine <=> 3-methyl-2-oxobutanoate + L-glutamate(1-)  (cytosol)
   Genes: 411469.3.peg.1920

5. isoleucine transaminase, EC 2.6.1.42
   2-Oxoglutarate + L-isoleucine <=> 3-methyl-2-oxopentanoate + L-glutamate(1-)  (cytosol)
   Genes: 411469.3.peg.1920

6. leucine transaminase, EC 2.6.1.6
   2-Oxoglutarate + L-leucine <=> 4-methyl-2-oxopentanoate + L-glutamate(1-)  (cytosol)
   Genes: 411469.3.peg.1920

7. 3-isopropylmalate dehydrogenase (EC 1.1.1.85)
   3-Carboxy-2-hydroxy-4-methylpentanoate + NAD+ <=> 3-Carboxy-4-methyl-2-oxopentanoate + H+ + NADH  (cytosol)
   Genes: 411469.3.peg.2652

8. 2-Oxo-4-methyl-3-carboxypentanoate decarboxylation, EC 1.1.1.85
   3-Carboxy-4-methyl-2-oxopentanoate + H+ => 4-methyl-2-oxopentanoate + CO2  (cytosol)

9. 3-isopropylmalate dehydratase, EC 4.2.1.33
   3-Carboxy-2-hydroxy-4-methylpentanoate <=> 2-Isopropylmaleate + H2O  (cytosol)
   Genes: (411469.3.peg.2704 and 411469.3.peg.2705) or (411469.3.peg.2706 and 411469.3.peg.2707)

10. 2-isopropylmalate hydratase, EC 4.2.1.33
   2-Isopropylmaleate + H2O <=> 3-Carboxy-3-hydroxy-4-methylpentanoate  (cytosol)
   Genes: 0000000.0.peg.2704 and 0000000.0.peg.2705 and 0000000.0.peg.2706 and 0000000.0.peg.2707

11. ketol-acid reductoisomerase (2,3-dihydroxy-3-methylbutanoate), EC 1.1.1.86
   (R)-2,3-Dihydroxy-3-methylbutanoate + NADP+ <=> (S)-2-Acetolactate + H+ + NADPH  (cytosol)
   Genes: 411469.3.peg.1258

12. (S)-2-Acetolactate isomerase, EC 5.4.99.3, 1.1.1.86
   (S)-2-Acetolactate <=> 2-Oxo-3-hydroxyisovalerate  (cytosol)
   Genes: 0000000.0.peg.1258

13. ketol-acid reductoisomerase (2,3-dihydroxy-3-methylbutanoate), EC 1.1.1.86
   (R)-2,3-Dihydroxy-3-methylbutanoate + NADP+ <=> 2-Oxo-3-hydroxyisovalerate + H+ + NADPH  (cytosol)
   Genes: 411469.3.peg.1258

14. L-threonine deaminase, EC 4.3.1.19
   L-threonine => 2-Oxobutanoate + Ammonium  (cytosol)
   Genes: 411469.3.peg.120

15. (S)-2-Aceto-2-hydroxybutanoate pyruvate-lyase (carboxylating), EC 2.2.1.6
   2-Oxobutanoate + Hydroxy ethyl Thiamin diphosphate <=> (S)-2-Aceto-2-hydroxybutanoate + Thiamine diphosphate  (cytosol)
   Genes: (411469.3.peg.1257 and 411469.3.peg.2654) or (411469.3.peg.1578 and 411469.3.peg.1579)

16. (S)-2-Aceto-2-hydroxybutanoate isomerase, EC 1.1.1.86, 5.4.99.3
   (S)-2-Aceto-2-hydroxybutanoate <=> (R)-3-Hydroxy-3-methyl-2-oxopentanoate  (cytosol)
   Genes: 0000000.0.peg.1258

17. (R)-2,3-Dihydroxy-3-methylpentanoate:NADP+ oxidoreductase, EC 1.1.1.86
   (R)-2,3-Dihydroxy-3-methylpentanoate + NADP+ <=> (R)-3-Hydroxy-3-methyl-2-oxopentanoate + H+ + NADPH  (cytosol)
   Genes: 0000000.0.peg.1258

18. ketol-acid reductoisomerase (2-Acetolactate), EC 1.1.1.86
   (S)-2-Aceto-2-hydroxybutanoate + H+ + NADPH <=> (R)-2,3-Dihydroxy-3-methylpentanoate + NADP+  (cytosol)
   Genes: 411469.3.peg.1258

19. Dihydroxy-acid dehydratase (2,3-dihydroxy-3-methylpentanoate), EC 4.2.1.9
   (R)-2,3-Dihydroxy-3-methylpentanoate => 3-methyl-2-oxopentanoate + H2O  (cytosol)
   Genes: 411469.3.peg.2653

20. Lipoamide synthase, EC 1.2.4.1
   S-Acetyldihydrolipoamide + Thiamine diphosphate => Hydroxy ethyl Thiamin diphosphate + lipoamide  (cytosol)

Subsystem: Valine, leucine, and isoleucine metabolism